L-methionine degradation I (to L-homocysteine) in an organism or community that the file does not name
Subsystem of GCA_000165735.1 (dienerlab/2026_strain_course), a genome-scale metabolic model of an organism or community that the file does not name. It holds 4 reactions and 2 genes.

1. ATP:L-methionine S-adenosyltransferase (rxn00126_c0), EC 2.5.1.6
   H2O + ATP + L-Methionine -> PPi + Phosphate + H+ + S-Adenosyl-L-methionine  (cytosol)
   Genes: GL538208_1_577

2. S-Adenosyl-L-homocysteine hydrolase (rxn00141_c0), EC 3.13.2.1
   H2O + S-Adenosyl-homocysteine <-> Homocysteine + Adenosine  (cytosol)
   Genes: GL538208_1_559

3. Se-Adenosylselenohomocysteine hydrolase (rxn03378_c0), EC 3.13.2.1
   H2O + Se-Adenosylselenohomocysteine <-> Adenosine + Selenohomocysteine  (cytosol)
   Genes: GL538208_1_559

4. ATP:L-selenomethione S-adenosyltransferase (rxn03264_c0), EC 2.5.1.6
   H2O + ATP + Selenomethionine -> PPi + Phosphate + H+ + Se-Adenosylselenomethionine  (cytosol)
   Genes: GL538208_1_577